Path2Models BMID000000141136: Cysteine and methionine metabolism
Organism: Methanococcus maripaludis X1
25 reactions and 28 genes.
The model assigns no subsystems; reactions are grouped by the KEGG pathway of their KEGG reaction, so a group may be only a fragment of its pathway. Arrows are two-way because the pipeline did not curate directions.

1. ATP:L-aspartate 4-phosphotransferase (MNXR861_i), EC 2.7.2.4
   ATP + L-aspartate(1-) ⇌ 4-phosphonato-L-aspartic acid(2-) + ADP  (intracellular)
   Genes: GYY_RS05770 or MetaCyc_GH1C_1558_MONOMER or MetaCyc_GH1C_1811_MONOMER or MetaCyc_GH1C_1180_MONOMER
   KEGG R00480

2. L-Aspartate-4-semialdehyde:NADP+ oxidoreductase (phosphorylating) (MNXR832_i), EC 1.2.1.11
   H(+) + 4-phosphonato-L-aspartic acid(2-) + NADPH ⇌ L-aspartate 4-semialdehyde + NADP(+) + phosphate  (intracellular)
   Genes: asd or MetaCyc_GH1C_1550_MONOMER
   KEGG R02291

3. L-Homoserine:NAD+ oxidoreductase (MNXR3044_i), EC 1.1.1.3
   H(+) + NADH(2-) + L-aspartate 4-semialdehyde ⇌ L-homoserine zwitterion + NAD(+)  (intracellular)
   Genes: GYY_RS09235
   KEGG R01773

4. L-homoserine:NADP+ oxidoreductase (MNXR3045_i), EC 1.1.1.3
   H(+) + L-aspartate 4-semialdehyde + NADPH ⇌ L-homoserine zwitterion + NADP(+)  (intracellular)
   Genes: GYY_RS09235 or MetaCyc_GH1C_1870_MONOMER
   KEGG R01775

5. (R)-2-hydroxyacid:NADP+ oxidoreductase (MNXR4858_i), EC 1.1.1.-, 1.1.1.272, 1.1.1.338
   H(+) + 3-sulfonatopyruvate(2-) + NADPH ⇌ NADP(+) + (R)-3-sulfolactate  (intracellular)
   Genes: comC
   KEGG R07137

6. (R)-2-hydroxyacid:NAD+ oxidoreductase (MNXR4857_i), EC 1.1.1.-, 1.1.1.272, 1.1.1.337
   H(+) + NADH(2-) + 3-sulfonatopyruvate(2-) ⇌ (R)-3-sulfolactate + NAD(+)  (intracellular)
   Genes: comC or MetaCyc_GH1C_1299_MONOMER
   KEGG R07136

7. 5-Methylthio-5-deoxy-D-ribose-1-phosphate ketol-isomerase (MNXR3650_i), EC 5.3.1.23
   S-methyl-5-thio-alpha-D-ribose 1-phosphate(2-) ⇌ S-methyl-5-thio-D-ribulose 1-phosphate(2-)  (intracellular)
   Genes: mtnA
   KEGG R04420

8. S-methyl-5'-thioadenosine:phosphate S-methyl-5-thio-alpha-D-ribosyl-transferase (MNXR3639_i), EC 2.4.2.28
   adenine + S-methyl-5-thio-alpha-D-ribose 1-phosphate(2-) ⇌ 5'-S-methyl-5'-thioadenosine + phosphate  (intracellular)
   Genes: GYY_RS01010 or MetaCyc_GH1C_199_MONOMER
   KEGG R01402

9. S-adenosylmethioninamine:putrescine 3-aminopropyltransferase (MNXR4892_i), EC 2.5.1.16
   H(+) + spermidine(3+) + 5'-S-methyl-5'-thioadenosine ⇌ putrescine + S-adenosylmethioninaminium  (intracellular)
   Genes: speE or MetaCyc_GH1C_1750_MONOMER
   KEGG R01920

10. S-adenosyl-L-methionine carboxy-lyase [(5-deoxy-5-adenosyl)(3-aminopropyl)methylsulfonium-forming] (MNXR484_i), EC 4.1.1.50
   H(+) + S-adenosyl-L-methionine ⇌ CO(2) + S-adenosylmethioninaminium  (intracellular)
   Genes: speD or MetaCyc_GH1C_1749_MONOMER
   KEGG R00178

11. S-adenosylmethioninamine:spermidine 3-aminopropyltransferase (MNXR4895_i), EC 2.5.1.16, 2.5.1.22
   H(+) + 5'-S-methyl-5'-thioadenosine + spermine(4+) ⇌ spermidine(3+) + S-adenosylmethioninaminium  (intracellular)
   Genes: speE
   KEGG R02869

12. L-cysteate:2-oxoglutarate aminotransferase (MNXR31786_i), EC 2.6.1.1
   2-oxoglutarate + L-cysteate(1-) ⇌ 3-sulfonatopyruvate(2-) + L-glutamate  (intracellular)
   Genes: GYY_RS06050 or MetaCyc_GH1C_417_MONOMER or MetaCyc_GH1C_1689_MONOMER
   KEGG R02433

13. 3-sulfino-L-alanine:2-oxoglutarate aminotransferase (MNXR54915_i), EC 2.6.1.-, 2.6.1.1
   2-oxoglutarate + 3-sulfino-L-alanine ⇌ 3-sulfinyl-pyruvate + L-glutamate  (intracellular)
   Genes: GYY_RS06050
   KEGG R02619

14. L-Cysteine:2-oxoglutarate aminotransferase (MNXR30967_i), EC 2.6.1.1, 2.6.1.3
   2-oxoglutarate + L-cysteine zwitterion ⇌ 3-mercaptopyruvate + L-glutamate  (intracellular)
   Genes: GYY_RS06050
   KEGG R00895

15. L-cysteine:2-oxoglutarate aminotransferase (MNXR1357_i), EC 2.6.1.1
   2-oxoglutarate + L-cysteine zwitterion ⇌ 3-mercaptopyruvate + glutamate(1-)  (intracellular)
   Genes: GYY_RS06050
   KEGG R00896

16. O-acetyl-L-homoserine:hydrogen sulfide S-(3-amino-3-carboxypropyl)transferase (MNXR30666_i), EC 2.5.1.49, 4.2.99.10, 4.2.99.8
   O-acetyl-L-homoserine zwitterion + hydrogen sulfide ⇌ homocysteine zwitterion + acetate  (intracellular)
   Genes: MetaCyc_GH1C_427_MONOMER
   KEGG R01287

17. 5-Methyltetrahydropteroyltri-L-glutamate:L-homocysteine S-methyltransferase (MNXR7613_i), EC 2.1.1.14
   homocysteine zwitterion + 5-methyltetrahydropteroyltri-L-glutamate(4-) ⇌ tetrahydropteroyltri-L-glutamate(4-) + L-methionine zwitterion  (intracellular)
   Genes: GYY_RS02125 or MetaCyc_GH1C_427_MONOMER
   KEGG R04405

18. ATP:L-methionine S-adenosyltransferase (MNXR3487_i), EC 2.5.1.6
   H2O + ATP + L-methionine zwitterion ⇌ diphosphate(3-) + S-adenosyl-L-methionine + phosphate  (intracellular)
   Genes: GYY_RS08900 or MetaCyc_GH1C_1806_MONOMER
   KEGG R00177

19. S-Adenosyl-L-methionine:DNA (cytosine-5-)-methyltransferase (MNXR59724_i), EC 2.1.1.37
   H(+) + a DNA 5-methylcytosine + S-adenosyl-L-homocysteine ⇌ DNA-Cytosines + S-adenosyl-L-methionine  (intracellular)
   Genes: GYY_RS00070 or MetaCyc_GH1C_15_MONOMER
   KEGG R04858

20. S-Adenosyl-L-methionine:L-homocysteine S-methyltransferase (MNXR2929_i), EC 2.1.1.-, 2.1.1.10
   H(+) + S-adenosyl-L-homocysteine + L-methionine zwitterion ⇌ homocysteine zwitterion + S-adenosyl-L-methionine  (intracellular)
   Genes: GYY_RS02125
   KEGG R00650

21. S-Adenosyl-L-homocysteine hydrolase (MNXR578_i), EC 3.3.1.1
   S-adenosyl-L-homocysteine + H2O ⇌ homocysteine zwitterion + adenosine  (intracellular)
   Genes: GYY_RS05205 or MetaCyc_GH1C_1061_MONOMER
   KEGG R00192

22. 5-Methyltetrahydrofolate:L-homocysteine S-methyltransferase (MNXR3495_i), EC 2.1.1.13, 2.1.1.14
   L-methionine zwitterion + (6S)-5,6,7,8-tetrahydrofolate ⇌ homocysteine zwitterion + 5-methyltetrahydrofolate(2-)  (intracellular)
   Genes: GYY_RS02125 or MetaCyc_GH1C_427_MONOMER
   KEGG R00946

23. Trimethylaminoacetate:L-homosysteine S-methyltransferase (MNXR949_i), EC 2.1.1.5
   homocysteine zwitterion + betaine ⇌ N,N-dimethylglycine zwitterion + L-methionine zwitterion  (intracellular)
   Genes: GYY_RS02125
   KEGG R02821

24. S-(5-deoxy-D-ribos-5-yl)-L-homocysteine homocysteine-lyase [(4S)-4,5-dihydroxypentan-2,3-dione-forming] (MNXR4623_i), EC 4.4.1.21
   homocysteine zwitterion + (S)-4,5-dihydroxypentane-2,3-dione ⇌ S-(5-deoxy-D-ribos-5-yl)-L-homocysteine zwitterion  (intracellular)
   KEGG R01291

25. S-Adenosyl-L-homocysteine homocysteinylribohydrolase (MNXR579_i), EC 3.2.2.9
   adenine + S-(5-deoxy-D-ribos-5-yl)-L-homocysteine zwitterion ⇌ S-adenosyl-L-homocysteine + H2O  (intracellular)
   KEGG R00194

Genes: GYY_RS05770, MetaCyc_GH1C_1558_MONOMER, MetaCyc_GH1C_1811_MONOMER, MetaCyc_GH1C_1180_MONOMER, asd, MetaCyc_GH1C_1550_MONOMER, GYY_RS09235, MetaCyc_GH1C_1870_MONOMER, mtnA, GYY_RS01010, MetaCyc_GH1C_199_MONOMER, speE, MetaCyc_GH1C_1750_MONOMER, speD, MetaCyc_GH1C_1749_MONOMER, GYY_RS02125, MetaCyc_GH1C_427_MONOMER, GYY_RS08900, MetaCyc_GH1C_1806_MONOMER, GYY_RS05205, MetaCyc_GH1C_1061_MONOMER, GYY_RS00070, MetaCyc_GH1C_15_MONOMER, GYY_RS06050, MetaCyc_GH1C_417_MONOMER, MetaCyc_GH1C_1689_MONOMER, comC, MetaCyc_GH1C_1299_MONOMER